Transport, extracellular in an organism or community that the file does not name
Subsystem of SRR9274978.asm1 (Gibbons-Lab/2021_microbiome_course_data), a genome-scale metabolic model of an organism or community that the file does not name. It holds 48 reactions and 29 genes.
The model file names no subsystems; reactions are grouped by the subsystem or pathway that their identifiers have in BiGG, VMH, KEGG or MetaCyc, so a group may be only a fragment of its pathway.

1. L arabinitol transport via passive diffusion (ABTt)
   L Arabinitol [extracellular space] <-> L Arabinitol [cytosol]

2. 4 aminobutyrate reversible transport in via proton symport (ABUTt2r)
   4-Aminobutanoate [extracellular space] + H+ [extracellular space] -> 4-Aminobutanoate [cytosol] + H+ [cytosol]
   Genes: k141_105_79

3. Acetaldehyde reversible transport (ACALDt)
   Acetaldehyde [extracellular space] <-> Acetaldehyde [cytosol]
   Genes: none (spontaneous)

4. N-acetyl-D-mannosamine transport via PTS (ACMANApts)
   N-Acetyl-D-mannosamine [extracellular space] + Phosphoenolpyruvate [cytosol] -> N-Acetyl-D-mannosamine 6-phosphate [cytosol] + Pyruvate [cytosol]
   Genes: k141_104_183

5. N-acetylneuraminate proton symport (ACNAMt2)
   N-Acetylneuraminate [extracellular space] + H+ [extracellular space] -> N-Acetylneuraminate [cytosol] + H+ [cytosol]
   Genes: k141_110_51

6. 2 oxoglutarate reversible transport via symport (AKGt2r)
   2-Oxoglutarate [extracellular space] + H+ [extracellular space] -> 2-Oxoglutarate [cytosol] + H+ [cytosol]
   Genes: k141_104_80 or k141_115_61

7. L alanine reversible transport via proton symport (ALAt2r)
   L-Alanine [extracellular space] + H+ [extracellular space] -> L-Alanine [cytosol] + H+ [cytosol]
   Genes: k141_104_103

8. Alanine-Sodium symporter (ALAt4)
   L-Alanine [extracellular space] + Sodium [extracellular space] -> L-Alanine [cytosol] + Sodium [cytosol]
   Genes: k141_104_103 or k141_108_142 or k141_115_42

9. L arganine reversible transport via proton symport (ARGt2r)
   L-Arginine [extracellular space] + H+ [extracellular space] -> L-Arginine [cytosol] + H+ [cytosol]
   Genes: k141_105_79 or k141_108_142

10. ARGtiDF (ARGt5r)
   L-Arginine [extracellular space] <-> L-Arginine [cytosol]
   Genes: k141_108_142 or k141_115_42

11. D-aspartate transport, extracellular (ASPDTDe)
   D-Aspartate [cytosol] <-> D-Aspartate [extracellular space]

12. Benzoate transport (diffusion) (BZt)
   Benzoate [extracellular space] <-> Benzoate [cytosol]
   Genes: none (spontaneous)

13. CO2 transporter via diffusion (CO2t)
   CO2 [extracellular space] <-> CO2 [cytosol]
   Genes: none (spontaneous)

14. Deoxycytidine transport in via proton symport (DCYTt2)
   Deoxycytidine [extracellular space] + H+ [extracellular space] -> Deoxycytidine [cytosol] + H+ [cytosol]

15. Deoxyribose transport via ABC system (DRIBabc)
   ATP [cytosol] + Deoxyribose [extracellular space] + H2O [cytosol] -> ADP [cytosol] + Deoxyribose [cytosol] + H+ [cytosol] + Phosphate [cytosol]
   Genes: k141_108_240 and k141_108_241 and k141_108_243

16. Ethanolamine transport via diffusion  extracellular (ETHAt)
   Ethanolamine [extracellular space] <-> Ethanolamine [cytosol]

17. Iron  II  transport (FE2t)
   Fe2+ [extracellular space] -> Fe2+ [cytosol]
   Genes: k141_108_273 or k141_108_565

18. Glycoaldehydye reversible transport (GCALDt)
   Glycolaldehyde [extracellular space] <-> Glycolaldehyde [cytosol]

19. Glyceraldehyde facilitated diffusion (GLYALDt)
   D-Glyceraldehyde [extracellular space] <-> D-Glyceraldehyde [cytosol]
   Genes: k141_105_32

20. Glycolate transport via diffusion (GLYCLTt)
   Glycolate [extracellular space] <-> Glycolate [cytosol]

21. Glycerol transport via channel (GLYCt)
   Glycerol [cytosol] <-> Glycerol [extracellular space]
   Genes: k141_105_32

22. Glycine reversible transport via proton symport (GLYt2r)
   Glycine [extracellular space] + H+ [extracellular space] -> Glycine [cytosol] + H+ [cytosol]
   Genes: k141_104_103 or k141_104_96

23. Guanine reversible transport via proton symport (GUAt2r)
   Guanine [extracellular space] + H+ [extracellular space] -> Guanine [cytosol] + H+ [cytosol]
   Genes: k141_115_28

24. H2O transport via diffusion (H2Ot)
   H2O [extracellular space] <-> H2O [cytosol]
   Genes: k141_105_32 (can also be spontaneous)

25. Hypoxanthine reversible transport via proton symport (HXANt2r)
   H+ [extracellular space] + Hypoxanthine [extracellular space] -> H+ [cytosol] + Hypoxanthine [cytosol]
   Genes: k141_115_28

26. Potassium reversible transport  via proton symport (Kt2r)
   H+ [extracellular space] + Potassium [extracellular space] -> H+ [cytosol] + Potassium [cytosol]
   Genes: k141_100_24 or k141_100_25

27. L lysine reversible transport via proton symport (LYSt2r)
   H+ [extracellular space] + L-Lysine [extracellular space] -> H+ [cytosol] + L-Lysine [cytosol]
   Genes: k141_105_79

28. LYStiDF (LYSt5r)
   L-Lysine [extracellular space] <-> L-Lysine [cytosol]
   Genes: k141_105_79 or k141_108_142 or k141_115_42

29. Maltotetraose transport via ABC system (MALTTTRabc), EC 3.6.3
   ATP [cytosol] + H2O [cytosol] + Maltotetraose [extracellular space] -> ADP [cytosol] + H+ [cytosol] + Maltotetraose [cytosol] + Phosphate [cytosol]
   Genes: k141_107_42 and k141_107_43

30. Maltose transport in via proton symport (MALTt2)
   H+ [extracellular space] + Maltose [extracellular space] -> H+ [cytosol] + Maltose [cytosol]
   Genes: k141_110_51

31. D mannose transport in via proton symport (MANt2)
   H+ [extracellular space] + D-Mannose [extracellular space] -> H+ [cytosol] + D-Mannose [cytosol]
   Genes: k141_107_16 or k141_110_51

32. Sodium proton antiporter  HNA is 11 (NAt3_1)
   H+ [extracellular space] + Sodium [cytosol] -> H+ [cytosol] + Sodium [extracellular space]
   Genes: k141_104_98 or k141_108_248 or k141_110_10

33. Nicotinamide acid uptake (NCAMUP)
   Nicotinamide [extracellular space] <-> Nicotinamide [cytosol]

34. Ammonia reversible transport (NH4t)
   Ammonium [extracellular space] <-> Ammonium [cytosol]
   Genes: k141_104_132

35. Nmntp (NMNTP)
   H+ [extracellular space] + NMN [extracellular space] -> H+ [cytosol] + NMN [cytosol]

36. Octadecenoate  n C181  transport in via uniport (OCDCEAt)
   Octadecenoate (n-C18:1) [extracellular space] <-> Octadecenoate (n-C18:1) [cytosol]

37. Phenylacetaldehyde transport  extracellular (PACALDt)
   Phenylacetaldehyde [cytosol] <-> Phenylacetaldehyde [extracellular space]

38. L proline reversible transport via proton symport (PROt2r)
   H+ [extracellular space] + L-Proline [extracellular space] -> H+ [cytosol] + L-Proline [cytosol]
   Genes: k141_104_34 or k141_104_96

39. Na+/Proline-L symporter (PROt4)
   Sodium [extracellular space] + L-Proline [extracellular space] -> Sodium [cytosol] + L-Proline [cytosol]
   Genes: k141_104_34

40. Pyruvate transport in via proton symport (PYRt2)
   H+ [extracellular space] + Pyruvate [extracellular space] -> H+ [cytosol] + Pyruvate [cytosol]
   Genes: k141_100_134

41. Spermidine transport in via proton antiport (SPMDt3i)
   H+ [extracellular space] + Spermidine [cytosol] -> H+ [cytosol] + Spermidine [extracellular space]

42. Sucrose transport in via proton symport (SUCRt2)
   H+ [extracellular space] + Sucrose [extracellular space] -> H+ [cytosol] + Sucrose [cytosol]
   Genes: k141_110_51

43. Uracil transport via facilated diffusion (URAt)
   Uracil [extracellular space] <-> Uracil [cytosol]
   Genes: k141_108_290

44. Urea transport via facilitate diffusion (UREAt)
   Urea [extracellular space] <-> Urea [cytosol]
   Genes: k141_105_32

45. D xylose reversible transport (XYLt)
   D-Xylose [extracellular space] <-> D-Xylose [cytosol]
   Genes: k141_100_331

46. Ornithine transport via diffusion (ORNt)
   Ornithine [extracellular space] <-> Ornithine [cytosol]
   Genes: k141_108_142 or k141_115_42

47. Putrescine/ornithine antiporter (PTRCORNt7)
   Ornithine [cytosol] + Putrescine [extracellular space] <-> Ornithine [extracellular space] + Putrescine [cytosol]
   Genes: k141_115_42

48. Orntithine reversible transport in via proton symport (ORNt2r)
   H+ [extracellular space] + Ornithine [extracellular space] -> H+ [cytosol] + Ornithine [cytosol]
   Genes: k141_105_79

Genes: k141_105_79, k141_104_183, k141_110_51, k141_104_80, k141_115_61, k141_104_103, k141_108_142, k141_115_42, k141_108_240, k141_108_241, k141_108_243, k141_108_273, k141_108_565, k141_105_32, k141_104_96, k141_115_28, k141_100_24, k141_100_25, k141_107_42, k141_107_43, k141_107_16, k141_104_98, k141_108_248, k141_110_10, k141_104_132, k141_104_34, k141_100_134, k141_108_290, k141_100_331